bin8.mdl (vicru93/Community-scale-metabolic-modelling-in-AD): Cysteine and methionine metabolism
Organism: an organism or community that the file does not name
8 reactions and 15 genes.
The model file names no subsystems; reactions are grouped by the subsystem or pathway that their identifiers have in BiGG, VMH, KEGG or MetaCyc, so a group may be only a fragment of its pathway.

1. 5-Methylthio-5-deoxy-D-ribose-1-phosphate ketol-isomerase (rxn03057_c0), EC 5.3.1.23
   methylthioribose-1-phosphate ⇌ methylthioribulose-1-phosphate  (cytosol)
   Genes: bin8_IDBA_re-assembly_contigs.fa_assembly.RAST.CDS.1166 and bin8_IDBA_re-assembly_contigs.fa_assembly.RAST.CDS.1166_mRNA

2. L-Cysteine:2-oxoglutarate aminotransferase (rxn00647_c0), EC 2.6.1.1, 2.6.1.3
   2-Oxoglutarate + L-Cysteine ⇌ L-Glutamate + Mercaptopyruvate  (cytosol)
   Genes: bin8_IDBA_re-assembly_contigs.fa_assembly.RAST.CDS.1859 and bin8_IDBA_re-assembly_contigs.fa_assembly.RAST.CDS.564 and bin8_IDBA_re-assembly_contigs.fa_assembly.RAST.CDS.929 and bin8_IDBA_re-assembly_contigs.fa_assembly.RAST.CDS.929_mRNA and bin8_IDBA_re-assembly_contigs.fa_assembly.RAST.CDS.184_mRNA and bin8_IDBA_re-assembly_contigs.fa_assembly.RAST.CDS.184

3. L-Cysteate:2-oxoglutarate aminotransferase (rxn01757_c0), EC 2.6.1.1
   2-Oxoglutarate + L-Cysteate ⇌ L-Glutamate + 3-Sulfopyruvate  (cytosol)
   Genes: bin8_IDBA_re-assembly_contigs.fa_assembly.RAST.CDS.1859 and bin8_IDBA_re-assembly_contigs.fa_assembly.RAST.CDS.564 and bin8_IDBA_re-assembly_contigs.fa_assembly.RAST.CDS.929 and bin8_IDBA_re-assembly_contigs.fa_assembly.RAST.CDS.929_mRNA and bin8_IDBA_re-assembly_contigs.fa_assembly.RAST.CDS.184_mRNA and bin8_IDBA_re-assembly_contigs.fa_assembly.RAST.CDS.184

4. ATP:L-methionine S-adenosyltransferase (rxn00126_c0), EC 2.5.1.6
   H2O + ATP + L-Methionine → Phosphate + PPi + S-Adenosyl-L-methionine + H+  (cytosol)
   Genes: bin8_IDBA_re-assembly_contigs.fa_assembly.RAST.CDS.1819 and bin8_IDBA_re-assembly_contigs.fa_assembly.RAST.CDS.1819_mRNA

5. S-adenosyl-L-methionine carboxy-lyase [(5-deoxy-5-adenosyl)(3-aminopropyl)methylsulfonium-forming] (rxn00127_c0), EC 4.1.1.50
   S-Adenosyl-L-methionine + H+ → CO2 + S-Adenosylmethioninamine  (cytosol)
   Genes: bin8_IDBA_re-assembly_contigs.fa_assembly.RAST.CDS.1068

6. S-Adenosylmethioninamine:putrescine 3-aminopropyltransferase (rxn01406_c0), EC 2.5.1.16
   Putrescine + S-Adenosylmethioninamine → H+ + 5-Methylthioadenosine + Spermidine  (cytosol)
   Genes: bin8_IDBA_re-assembly_contigs.fa_assembly.RAST.CDS.1157_mRNA and bin8_IDBA_re-assembly_contigs.fa_assembly.RAST.CDS.1157

7. S-Adenosyl-L-methionine:L-homocysteine S-methyltransferase (rxn00452_c0), EC 2.1.1.10
   S-Adenosyl-L-methionine + Homocysteine → S-Adenosyl-homocysteine + L-Methionine + H+  (cytosol)

8. S-Adenosyl-L-homocysteine hydrolase (rxn00141_c0), EC 3.3.1.1
   H2O + S-Adenosyl-homocysteine → Homocysteine + Adenosine  (cytosol)
   Genes: bin8_IDBA_re-assembly_contigs.fa_assembly.RAST.CDS.1948 and bin8_IDBA_re-assembly_contigs.fa_assembly.RAST.CDS.1948_mRNA